One subsystem of AGORA2 Enterococcus faecalis B1851, a genome-scale metabolic model of Enterococcus faecalis B1851, version 2.01: 10 reactions and 12 genes.

1. 1,4-beta-D-Glucan glucohydrolase, EC 3.2.1.21
   cellobiose + H2O → 2 D-glucose  (cytosol)
   Genes: SO5_RS10710 or SO5_RS12460 or SO5_RS10685 or SO5_RS09550

2. beta-glucosidase (methyl-alpha-D-glucoside), EC 3.2.1.21
   H2O + alpha-Methyl-D-glucoside ⇌ D-glucose + methanol  (cytosol)
   Genes: SO5_RS10685 or SO5_RS09550 or SO5_RS10710 or SO5_RS12460

3. beta-glucosidase, EC 3.2.1.21
   H2O + beta-Methylglucoside ⇌ D-glucose + methanol  (cytosol)
   Genes: SO5_RS10685 or SO5_RS09550 or SO5_RS12460 or SO5_RS10710

4. Maltose phosphorylase, EC 2.4.1.8
   Maltose + phosphate ⇌ beta D-Glucose 1-phosphate + D-glucose  (cytosol)
   Genes: unknown gene and SO5_RS09245

5. alpha,alpha-Trehalose:orthophosphate beta-D-glucosyltransferase, EC 2.4.1.64
   phosphate + Trehalose ⇌ beta D-Glucose 1-phosphate + D-glucose  (cytosol)
   Genes: unknown gene and SO5_RS09245

6. beta-fructofuranosidase, EC 3.2.1.26
   H2O + Sucrose 6-phosphate → D-Fructose + D-Glucose 6-phosphate  (cytosol)

7. trehalose 6-phosphate:phosphate b-D-glucosyltransferase, EC 2.4.1.216
   phosphate + alpha,alpha-Trehalose 6-phosphate ⇌ D-Glucose 1-phosphate + D-Glucose 6-phosphate  (cytosol)
   Genes: SO5_RS19845

8. Alpha-Glucosidase, EC 3.2.1.20
   H2O + Maltose → 2 D-glucose  (cytosol)
   Genes: SO5_RS11235 or SO5_RS13480

9. maltose-6-phosphate hydrolase, EC 3.2.1.122
   H2O + Maltose 6-phosphate → D-Glucose 6-phosphate + D-glucose  (cytosol)

10. maltose O-acetyltransferase, EC 2.3.1.79
   Acetyl-CoA + Maltose ⇌ Acetyl-maltose + CoA  (cytosol)
   Genes: SO5_RS18625 or SO5_RS09855 or SO5_RS05170 or SO5_RS18900

Genes: SO5_RS10710, SO5_RS12460, SO5_RS10685, SO5_RS09550, SO5_RS11235, SO5_RS13480, SO5_RS18625, SO5_RS09855, SO5_RS05170, SO5_RS18900, SO5_RS09245, SO5_RS19845

Subsystem: Starch and sucrose metabolism